698737.3 (emmamglass/PATHGENN): Methane metabolism
Organism: Staphylococcus lugdunensis HKU09-01
10 reactions and 11 genes.
The model file names no subsystems; reactions are grouped by the subsystem or pathway that their identifiers have in BiGG, VMH, KEGG or MetaCyc, so a group may be only a fragment of its pathway.
Identifiers like slg:SLGD_00388 are KEGG genes, often of other species, which seem to stand in for this genome's matching genes.

1. Fructose-Bisphosphate Aldolase, Putative, EC 4.1.2.13
   Glycerone-phosphate + Glyceraldehyde3-phosphate <-> D-fructose-1,6-bisphosphate  (cytosol)
   Genes: slg:SLGD_00388 or slg:SLGD_00899

2. Phosphofructokinase, EC 2.7.1.11
   ATP + D-fructose-6-phosphate <-> ADP + H+ + D-fructose-1,6-bisphosphate  (cytosol)
   Genes: slg:SLGD_01231

3. Fructose-1,6-Bisphosphatase, Putative / D-Fructose-1,6-Bisphosphate 1-Phosphohydrolase, Putative / Fbpase, Putative, EC 3.1.3.11
   H2O + D-fructose-1,6-bisphosphate <-> Phosphate + D-fructose-6-phosphate  (cytosol)
   Genes: slg:SLGD_00492

4. D-Arabino-Hex-3-Ulose-6-Phosphate Isomerase, EC 5.3.1.27
   D-arabino-6-Phospho-hex-3-ulose <-> D-fructose-6-phosphate  (cytosol)
   Genes: meth:MBMB1_0100 or slg:SLGD_02314

5. 5,10-methylenetetrahydromethanopterin:glycine hydroxymethyltransferase, EC 2.1.2.-, 2.1.2.1
   H4MPT + L-Serine <-> 5,10-Methylenetetrahydromethanopterin + H2O + Glycine  (cytosol)
   Genes: slg:SLGD_00911

6. S-FORMYLGLUTATHIONE-HYDROLASE-RXN, EC 3.1.2.12
   S-Formylglutathione + H2O <-> GSH + Formate + H+  (cytosol)
   Genes: pgi:PG_0425

7. (2S)-Lactyl-2-Diphospho-5'-Guanosine:7,8-Didemethyl-8-Hydroxy-5-Deazariboflavin Lactylphosphotransferase, EC 2.7.8.28
   7,8-didemethyl-8-hydroxy-5-deazariboflavin + lactyl-(2)-diphospho-(5')-guanosine -> 10-[(2S,3S,4R)-5-{[(1S)-1-carboxylatoethyl phosphonato]oxy}-2,3,4-trihydroxypentyl]-8-hydroxy- 2,4-dioxo-2H,3H,4H,10H-pyrimido[4,5-b]quinolin-3-ide + H+ + GMP  (cytosol)
   Genes: niw:Nisw_01780

8. L-glutamate:coenzyme F420-0 ligase (GDP-forming), EC 6.3.2.31
   10-[(2S,3S,4R)-5-{[(1S)-1-carboxylatoethyl phosphonato]oxy}-2,3,4-trihydroxypentyl]-8-hydroxy- 2,4-dioxo-2H,3H,4H,10H-pyrimido[4,5-b]quinolin-3-ide + L-Glutamate + GTP -> Coenzyme F420-1 + Phosphate + GDP + H+  (cytosol)
   Genes: fsy:FsymDg_1076

9. L-glutamate:coenzyme F420-1 ligase (GDP-forming), EC 6.3.2.34
   Coenzyme F420-1 + L-Glutamate + GTP -> GDP + Coenzyme F420 + Phosphate + H+  (cytosol)
   Genes: fsy:FsymDg_1076

10. Methylamine:L-glutamate N-methyltransferase, EC 2.1.1.21
   Methanamine + L-Glutamate <-> N-Methyl-L-glutamate + NH3  (cytosol)
   Genes: gah:GAH_01669